Propanoate metabolism in Anabaena cylindrica (strain ATCC 27899 / PCC 7122)
Subsystem of Path2Models BMID000000142405, a genome-scale metabolic model of Anabaena cylindrica (strain ATCC 27899 / PCC 7122). It holds 7 reactions and 9 genes.
The model assigns no subsystems; reactions are grouped by the KEGG pathway of their KEGG reaction, so a group may be only a fragment of its pathway. Arrows are two-way because the pipeline did not curate directions.

- H(+) + malonyl-CoA(5-) + ADP + phosphate <-> acetyl-CoA(4-) + ATP + bicarbonate in the intracellular. Acetyl-CoA:carbon-dioxide ligase (ADP-forming) (EC 6.4.1.2), encoded by Anacy_0272 or Anacy_0400 or Anacy_1851 or Anacy_3391.
- (2S,3R)-3-hydroxybutane-1,2,3-tricarboxylate <-> (Z)-but-2-ene-1,2,3-tricarboxylate + H2O in the intracellular. (2S,3R)-3-Hydroxybutane-1,2,3-tricarboxylate hydro-lyase (EC 4.2.1.99), encoded by Anacy_5096.
- H(+) + AMP + propionyl-CoA(4-) <-> CoA + propanoyl-AMP(1-) in the intracellular. Propionyladenylate:CoA propionyltransferase (EC 6.2.1.1, 6.2.1.17), encoded by Anacy_2971.
- H(+) + ATP + propionate <-> diphosphate(3-) + propanoyl-AMP(1-) in the intracellular. ATP:propanoate adenylyltransferase (EC 2.8.3.1, 6.2.1.1, 6.2.1.17), encoded by Anacy_2971.
- ATP + propionate <-> propanoyl phosphate + ADP in the intracellular. ATP:propanoate phosphotransferase (EC 2.7.2.1, 2.7.2.15), encoded by Anacy_2088.
- ADP + phosphate + succinyl-CoA(5-) <-> CoA + succinate(2-) + ATP in the intracellular. Succinate:CoA ligase (ADP-forming) (EC 6.2.1.4, 6.2.1.5), encoded by Anacy_0826 or Anacy_0827.
- H(+) + CoA + succinate(2-) + GTP <-> GDP(2-) + phosphate + succinyl-CoA(5-) in the intracellular. Succinate:CoA ligase (GDP-forming) (EC 6.2.1.4), encoded by Anacy_0826 or Anacy_0827.